Mismatch repair - Streptococcus suis D9 (serotype 7)
KEGG pathway ssq03430
Organism: Streptococcus suis D9 (serotype 7) (Prokaryotes > Bacteria > Bacilli > Streptococcus)
Derived from the reference map by orthology, which does not show that the pathway is active here.
Class: Genetic Information Processing > Replication and repair

## Genes
- mutS (SSUD9_2131): DNA mismatch repair protein MutS [K03555]
- mutS2 (SSUD9_0239): DNA mismatch repair protein [K07456]
- mutL (SSUD9_0063): DNA mismatch repair protein [K03572]
- SSUD9_0893: superfamily I DNA/RNA helicase [K03657; EC 5.6.2.4]
- xseA (SSUD9_1664): exodeoxyribonuclease VII large subunit [K03601; EC 3.1.11.6]
- SSUD9_1663: exodeoxyribonuclease VII small subunit [K03602; EC 3.1.11.6]
- SSUD9_0683: single-stranded-DNA-specific exonuclease RecJ [K07462; EC 3.1.-.-]
- SSUD9_0152: single-strand binding protein [K03111]
- SSUD9_1837: single-stranded DNA-binding protein [K03111]
- dnaE (SSUD9_1431): DNA polymerase III alpha subunit [K02337; EC 2.7.7.7]
- polC (SSUD9_1972): DNA polymerase III PolC [K03763; EC 2.7.7.7]
- SSUD9_0002: DNA polymerase III subunit beta [K02338; EC 2.7.7.7]
- dnaH (SSUD9_1637): DNA polymerase III subunit gamma/tau [K02343; EC 2.7.7.7]
- holA (SSUD9_1531): DNA polymerase III subunit delta [K02340; EC 2.7.7.7]
- holB (SSUD9_0832): DNA polymerase III, delta' subunit [K02341; EC 2.7.7.7]
- lig (SSUD9_1343): DNA ligase [K01972; EC 6.5.1.2]
- SSUD9_0034: DNA adenine methylase [K06223; EC 2.1.1.72]
